Transport in an organism or community that the file does not name
Subsystem of SRR9206107.asm1 (Gibbons-Lab/2021_microbiome_course_data), a genome-scale metabolic model of an organism or community that the file does not name. It holds 148 reactions and 92 genes.
The model file names no subsystems; reactions are grouped by the subsystem or pathway that their identifiers have in BiGG, VMH, KEGG or MetaCyc, so a group may be only a fragment of its pathway.

1. 2 Phosphoglycolate transport inout via proton symport
   2-Phosphoglycolate [extracellular space] + H+ [extracellular space] <=> 2-Phosphoglycolate [cytosol] + H+ [cytosol]

2. 3  AMP transport inout via proton symport
   3 AMP [extracellular space] + H+ [extracellular space] => 3 AMP [cytosol] + H+ [cytosol]

3. 3  CMP transport in via proton symport
   3 CMP [extracellular space] + H+ [extracellular space] => 3 CMP [cytosol] + H+ [cytosol]

4. 3 methylbutanoic acid transport H symport
   3 methylbutanoic acid [cytosol] + H+ [cytosol] <=> 3 methylbutanoic acid [extracellular space] + H+ [extracellular space]

5. 3  UMP transport in via proton symport
   3 UMP [extracellular space] + H+ [extracellular space] => 3 UMP [cytosol] + H+ [cytosol]

6. MNXR68734
   4-Hydroxy-benzyl alcohol [extracellular space] <=> 4-Hydroxy-benzyl alcohol [cytosol]

7. Trans-4-Hydroxy-L-proline transport (transport mechanism unknown - evidence from biolog data)
   Trans 4 Hydroxy L proline [extracellular space] <=> Trans 4 Hydroxy L proline [cytosol]

8. 5 Methylthio D ribose transport inout via proton symport
   5-Methylthio-D-ribose [extracellular space] + H+ [extracellular space] => 5-Methylthio-D-ribose [cytosol] + H+ [cytosol]

9. L-alanine transport via ABC system
   L-Alanine [extracellular space] + ATP [cytosol] + H2O [cytosol] => ADP [cytosol] + L-Alanine [cytosol] + H+ [cytosol] + Phosphate [cytosol]
   Genes: k141_104_29 or k141_104_31 or k141_31_15 or k141_50_78

10. L-arabinose transport via proton symport
   L-Arabinose [extracellular space] + H+ [extracellular space] => L-Arabinose [cytosol] + H+ [cytosol]
   Genes: k141_61_42 or k141_85_7

11. L asparagine reversible transport via proton symport
   L-Asparagine [extracellular space] + H+ [extracellular space] => L-Asparagine [cytosol] + H+ [cytosol]
   Genes: k141_89_79

12. L-aspartate transport via ABC system, EC 3.6.3.21
   L-Aspartate [extracellular space] + ATP [cytosol] + H2O [cytosol] => ADP [cytosol] + L-Aspartate [cytosol] + H+ [cytosol] + Phosphate [cytosol]
   Genes: k141_104_31 or k141_31_15 or k141_50_78

13. L aspartate reversible transport via proton symport
   L-Aspartate [extracellular space] + H+ [extracellular space] => L-Aspartate [cytosol] + H+ [cytosol]
   Genes: k141_89_79

14. Biotin ABC transporter
   ATP [cytosol] + Biotin [extracellular space] + H2O [cytosol] => ADP [cytosol] + Biotin [cytosol] + H+ [cytosol] + Phosphate [cytosol]
   Genes: k141_74_20

15. Calcium efflux  via ABC system, EC 3.6.3.8
   ATP [cytosol] + Calcium [cytosol] + H2O [cytosol] => ADP [cytosol] + Calcium [extracellular space] + H+ [cytosol] + Phosphate [cytosol]
   Genes: k141_100_18

16. Cytochrome c peroxidase
   2 Ferrocytochrome c C42H53FeN8O6S2 [cytosol] + Hydrogen peroxide [periplasm] => 2 Ferricytochrome c C42H52FeN8O6S2 [cytosol] + 2 H2O [periplasm]
   Genes: k141_31_68

17. Cadmium transport out via ABC system, EC 3.6.3.3, 3.6.3.46
   ATP [cytosol] + Cadmium [cytosol] + H2O [cytosol] => ADP [cytosol] + Cadmium [extracellular space] + H+ [cytosol] + Phosphate [cytosol]
   Genes: k141_33_46 or k141_86_67

18. Choline transport via ABC system
   ATP [cytosol] + Choline [extracellular space] + H2O [cytosol] => ADP [cytosol] + Choline [cytosol] + H+ [cytosol] + Phosphate [cytosol]
   Genes: k141_90_9 or (k141_109_5 and k141_90_9)

19. Choline sulfate transport in via ABC system
   ATP [cytosol] + Choline sulfate [extracellular space] + H2O [cytosol] => ADP [cytosol] + Choline sulfate [cytosol] + H+ [cytosol] + Phosphate [cytosol]
   Genes: k141_90_9

20. L-carnitine transport via ABC system
   ATP [cytosol] + L-Carnitine [extracellular space] + H2O [cytosol] => ADP [cytosol] + L-Carnitine [cytosol] + H+ [cytosol] + Phosphate [cytosol]
   Genes: k141_90_9

21. L-cysteine transport via ABC system, EC 3.6.3.21
   ATP [cytosol] + L-Cysteine [extracellular space] + H2O [cytosol] => ADP [cytosol] + L-Cysteine [cytosol] + H+ [cytosol] + Phosphate [cytosol]
   Genes: k141_104_31 or k141_31_15 or k141_50_78

22. Major Facilitator(MFS) TCDB:2.A.1.14.6
   Chloride [extracellular space] <=> Chloride [cytosol]
   Genes: k141_72_30

23. D-alanine transport via proton symport
   D-Alanine [extracellular space] + H+ [extracellular space] => D-Alanine [cytosol] + H+ [cytosol]
   Genes: k141_7_271

24. Dodecanoate transport via proton symport
   Dodecanoate (n-C12:0) [periplasm] + H+ [periplasm] => Dodecanoate (n-C12:0) [cytosol] + H+ [cytosol]

25. 5-Deoxy-D-ribose transport by diffusion
   5'-deoxyribose [cytosol] => 5'-deoxyribose [extracellular space]

26. D-serine transport via proton symport
   H+ [extracellular space] + D-Serine [extracellular space] => H+ [cytosol] + D-Serine [cytosol]
   Genes: k141_7_271

27. 1-deoxy-d-xyluose transport
   1-deoxy-D-xylulose [extracellular space] <=> 1-deoxy-D-xylulose [periplasm]

28. Iron (II) transport via ABC system
   ATP [cytosol] + Fe2+ [extracellular space] + H2O [cytosol] => ADP [cytosol] + Fe2+ [cytosol] + H+ [cytosol] + Phosphate [cytosol]
   Genes: k141_49_65 or k141_86_131 or (k141_49_65 and k141_86_25)

29. Iron (III) transport via ABC system, EC 3.6.3.30
   ATP [cytosol] + Iron (Fe3+) [extracellular space] + H2O [cytosol] => ADP [cytosol] + Iron (Fe3+) [cytosol] + H+ [cytosol] + Phosphate [cytosol]
   Genes: k141_1_181 or k141_49_65 or k141_60_93 or k141_77_3 or k141_86_25 or k141_90_115 or k141_98_59 or (k141_49_65 and k141_86_25) or (k141_60_93 and k141_86_25) or (k141_77_3 and k141_86_25)

30. Iron  III  dicitrate transport via ABC system
   ATP [cytosol] + 2 Citrate [extracellular space] + Iron (Fe3+) [extracellular space] + H2O [cytosol] => ADP [cytosol] + 2 Citrate [cytosol] + Iron (Fe3+) [cytosol] + H+ [cytosol] + Phosphate [cytosol]
   Genes: k141_15_104 or k141_15_53 or k141_49_64 or k141_86_25 or (k141_15_104 and k141_49_64) or (k141_49_64 and k141_77_3)

31. D-fructose transport in via proton symport (periplasm)
   D-Fructose [periplasm] + H+ [periplasm] => D-Fructose [cytosol] + H+ [cytosol]
   Genes: k141_31_73

32. Galactomannan transport via ABC system
   ATP [cytosol] + Galactomannan(n=4 repeat units mannose, alpha-1,4 man) [extracellular space] + H2O [cytosol] => ADP [cytosol] + Galactomannan(n=4 repeat units mannose, alpha-1,4 man) [cytosol] + H+ [cytosol] + Phosphate [cytosol]
   Genes: k141_104_31

33. Galactomannan transport via ABC system
   ATP [cytosol] + Galactomannan(n=6 repeat units mannose, alpha-1,4 man) [extracellular space] + H2O [cytosol] => ADP [cytosol] + Galactomannan(n=6 repeat units mannose, alpha-1,4 man) [cytosol] + H+ [cytosol] + Phosphate [cytosol]
   Genes: k141_104_31

34. D-Galacturonate transport (transport mechanism unknown - evidence from biolog data)
   D-Galacturonate [extracellular space] <=> D-Galacturonate [cytosol]

35. D-galacturonate transport via proton symport, reversible
   D-Galacturonate [extracellular space] + H+ [extracellular space] => D-Galacturonate [cytosol] + H+ [cytosol]
   Genes: k141_61_9

36. Galactose transport via PTS
   D-Galactose [extracellular space] + Phosphoenolpyruvate [cytosol] <=> D-Galactose 6-phosphate [cytosol] + Pyruvate [cytosol]

37. D galactose transport in via proton symport
   D-Galactose [extracellular space] + H+ [extracellular space] => D-Galactose [cytosol] + H+ [cytosol]
   Genes: k141_101_7 or k141_48_5 or k141_85_7

38. Glucomannan transport via ABC system
   ATP [cytosol] + Glucomannan (n=4 repeat units, glc beta-1,4 man) [extracellular space] + H2O [cytosol] => ADP [cytosol] + Glucomannan (n=4 repeat units, glc beta-1,4 man) [cytosol] + H+ [cytosol] + Phosphate [cytosol]
   Genes: k141_104_31

39. Glucomannan transport via ABC system
   ATP [cytosol] + Glucomannan (n=6 repeat units, glc beta-1,4 man) [extracellular space] + H2O [cytosol] => ADP [cytosol] + Glucomannan (n=6 repeat units, glc beta-1,4 man) [cytosol] + H+ [cytosol] + Phosphate [cytosol]
   Genes: k141_104_31

40. D-glucuronate transport via proton symport, reversible
   D-Glucuronate [extracellular space] + H+ [extracellular space] => D-Glucuronate [cytosol] + H+ [cytosol]
   Genes: k141_61_9

41. D-glucose transport via ABC system, EC 3.6.3.17
   ATP [cytosol] + D-Glucose [extracellular space] + H2O [cytosol] => ADP [cytosol] + D-Glucose [cytosol] + H+ [cytosol] + Phosphate [cytosol]
   Genes: k141_33_59

42. L-glutamine transport via ABC system, EC 3.6.3.21
   ATP [cytosol] + L-Glutamine [extracellular space] + H2O [cytosol] => ADP [cytosol] + L-Glutamine [cytosol] + H+ [cytosol] + Phosphate [cytosol]
   Genes: k141_104_31 or k141_109_5 or k141_31_15 or k141_50_78 or k141_86_220 or k141_86_307

43. Glucan transport via ATP transporter
   ATP [cytosol] + Beta-1,3/1,4-glucan (Barley, n=6, Glc beta1->3,4 Glc) [extracellular space] + H2O [cytosol] => ADP [cytosol] + Beta-1,3/1,4-glucan (Barley, n=6, Glc beta1->3,4 Glc) [cytosol] + H+ [cytosol] + Phosphate [cytosol]

44. Glucan transport via ATP transporter
   ATP [cytosol] + Beta-1,3/1,4-glucan (Barley, n=4, Glc beta1->3,4 Glc) [extracellular space] + H2O [cytosol] => ADP [cytosol] + Beta-1,3/1,4-glucan (Barley, n=4, Glc beta1->3,4 Glc) [cytosol] + H+ [cytosol] + Phosphate [cytosol]

45. L-glutamate transport via ABC system, EC 3.6.3.21
   ATP [cytosol] + L-Glutamate [extracellular space] + H2O [cytosol] => ADP [cytosol] + L-Glutamate [cytosol] + H+ [cytosol] + Phosphate [cytosol]
   Genes: k141_104_31 or k141_106_17 or k141_31_15 or k141_50_78

46. Glycine betaine transport via ABC system
   ATP [cytosol] + Glycine betaine [extracellular space] + H2O [cytosol] => ADP [cytosol] + Glycine betaine [cytosol] + H+ [cytosol] + Phosphate [cytosol]
   Genes: k141_90_9 or (k141_109_5 and k141_90_9) or (k141_90_10 and k141_90_9) or (k141_90_10 and k141_90_11 and k141_90_9)

47. Glycine transport via ABC system
   ATP [cytosol] + Glycine [periplasm] + H2O [cytosol] => ADP [cytosol] + Glycine [cytosol] + H+ [cytosol] + Phosphate [cytosol]
   Genes: k141_15_104 or k141_50_78

48. Glutathione transport
   ATP [cytosol] + Reduced glutathione [extracellular space] + H2O [cytosol] => ADP [cytosol] + Reduced glutathione [cytosol] + H+ [cytosol] + Phosphate [cytosol]
   Genes: k141_104_31 or k141_50_78

49. H2s transport (diffusion)
   Hydrogen sulfide [cytosol] <=> Hydrogen sulfide [extracellular space]
   Genes: none (spontaneous)

50. Hydrogen transport
   Hydrogen [cytosol] <=> Hydrogen [extracellular space]

51. Bicarbonate transport via ABC
   ATP [cytosol] + H2O [cytosol] + Bicarbonate [extracellular space] => ADP [cytosol] + H+ [cytosol] + Bicarbonate [cytosol] + Phosphate [cytosol]
   Genes: k141_86_293

52. Heme transport via ABC system, EC 3.6.3.41
   ATP [cytosol] + H2O [cytosol] + Protoheme [extracellular space] => ADP [cytosol] + H+ [cytosol] + Protoheme [cytosol] + Phosphate [cytosol]
   Genes: k141_86_206 or k141_86_25

53. L-histidine transport via ABC system, EC 3.6.3.21
   ATP [cytosol] + H2O [cytosol] + L-Histidine [extracellular space] => ADP [cytosol] + H+ [cytosol] + L-Histidine [cytosol] + Phosphate [cytosol]
   Genes: k141_104_31 or k141_31_15 or k141_50_78

54. Hydroxymethl pyrimidine phosphate ABC transport
   4-Amino-5-hydroxymethyl-2-methylpyrimidine [extracellular space] + ATP [cytosol] + H2O [cytosol] => 4-Amino-5-hydroxymethyl-2-methylpyrimidine [cytosol] + ADP [cytosol] + H+ [cytosol] + Phosphate [cytosol]
   Genes: k141_86_293 or k141_90_22

55. Na+/succinate symporter
   Sodium [extracellular space] + Succinate [extracellular space] => Sodium [cytosol] + Succinate [cytosol]
   Genes: k141_86_168

56. Ydroxyphenylacetate transport in via proton symporter
   4-Hydroxyphenylacetate [extracellular space] + H+ [extracellular space] => 4-Hydroxyphenylacetate [cytosol] + H+ [cytosol]

57. L-isoleucine transport via ABC system
   ATP [cytosol] + H2O [cytosol] + L-Isoleucine [extracellular space] => ADP [cytosol] + H+ [cytosol] + L-Isoleucine [cytosol] + Phosphate [cytosol]
   Genes: k141_104_29 or k141_104_31 or k141_31_15 or k141_50_78

58. L isoleucine reversible transport via proton symport
   H+ [extracellular space] + L-Isoleucine [extracellular space] => H+ [cytosol] + L-Isoleucine [cytosol]
   Genes: k141_53_4 or (k141_53_4 and k141_53_5)

59. Myo-Inositol transport (transport mechanism unknown - evidence from biolog data)
   Myo-Inositol [extracellular space] <=> Myo-Inositol [cytosol]

60. Inositol transport in via ABC transport
   ATP [cytosol] + H2O [cytosol] + Myo-Inositol [extracellular space] => ADP [cytosol] + H+ [cytosol] + Myo-Inositol [cytosol] + Phosphate [cytosol]
   Genes: k141_33_59

61. Inositol transport in via proton symport
   H+ [extracellular space] + Myo-Inositol [extracellular space] => H+ [cytosol] + Myo-Inositol [cytosol]
   Genes: k141_85_7

62. Cysteate transport via ABC system
   L-Cysteate [extracellular space] + ATP [cytosol] + H2O [cytosol] => L-Cysteate [cytosol] + ADP [cytosol] + H+ [cytosol] + Phosphate [cytosol]
   Genes: k141_33_7

63. L-leucine transport via ABC system
   ATP [cytosol] + H2O [cytosol] + L-Leucine [extracellular space] => ADP [cytosol] + H+ [cytosol] + L-Leucine [cytosol] + Phosphate [cytosol]
   Genes: k141_104_29 or k141_104_31 or k141_31_15 or k141_50_78

64. L-leucine transport in via sodium symport
   L-Leucine [periplasm] + Sodium [periplasm] <=> L-Leucine [cytosol] + Sodium [cytosol]

65. L leucine reversible transport via proton symport
   H+ [extracellular space] + L-Leucine [extracellular space] => H+ [cytosol] + L-Leucine [cytosol]
   Genes: k141_24_128 or k141_53_4 or (k141_53_4 and k141_53_5)

66. Lipoate transport via proton symport
   H+ [extracellular space] + Lipoate [extracellular space] => H+ [cytosol] + Lipoate [cytosol]
   Genes: k141_86_328

67. Laminoribiose transport via ABC-transporter
   ATP [cytosol] + H2O [cytosol] + Laminaribiose [extracellular space] => ADP [cytosol] + H+ [cytosol] + Laminaribiose [cytosol] + Phosphate [cytosol]

68. MALTHPabc
   ATP [cytosol] + H2O [cytosol] + Maltoheptaose [extracellular space] => ADP [cytosol] + H+ [cytosol] + Maltoheptaose [cytosol] + Phosphate [cytosol]
   Genes: k141_33_59

69. Maltose transport via ABC system, EC 3.6.3.19
   ATP [cytosol] + H2O [cytosol] + Maltose [extracellular space] => ADP [cytosol] + H+ [cytosol] + Maltose [cytosol] + Phosphate [cytosol]
   Genes: k141_33_59

70. D-Malate transport (transport mechanism unknown - evidence from biolog data)
   D-Malate [extracellular space] <=> D-Malate [cytosol]

71. L malate reversible transport via proton symport
   H+ [extracellular space] + L-Malate [extracellular space] => H+ [cytosol] + L-Malate [cytosol]
   Genes: k141_89_79

72. Namalate symporter
   L-Malate [extracellular space] + Sodium [extracellular space] => L-Malate [cytosol] + Sodium [cytosol]
   Genes: k141_86_168

73. Mannotetraose transport via ABC transporter
   ATP [cytosol] + H2O [cytosol] + Mannotetraose [extracellular space] => ADP [cytosol] + H+ [cytosol] + Mannotetraose [cytosol] + Phosphate [cytosol]

74. Melibiose transport (transport mechanism unknown - evidence from biolog data)
   Melibiose [extracellular space] <=> Melibiose [cytosol]

75. L methionine R oxide transport via ABC system
   ATP [cytosol] + H2O [cytosol] + L methionine R oxide [extracellular space] => ADP [cytosol] + H+ [cytosol] + L methionine R oxide [cytosol] + Phosphate [cytosol]
   Genes: k141_50_78 or k141_90_9

76. L methionine S oxide transport via ABC system
   ATP [cytosol] + H2O [cytosol] + L Methionine S oxide [extracellular space] => ADP [cytosol] + H+ [cytosol] + L Methionine S oxide [cytosol] + Phosphate [cytosol]
   Genes: k141_50_78 or k141_90_9

77. L-methionine transport via ABC system
   ATP [cytosol] + H2O [cytosol] + L-Methionine [extracellular space] => ADP [cytosol] + H+ [cytosol] + L-Methionine [cytosol] + Phosphate [cytosol]
   Genes: k141_104_31 or k141_109_5 or k141_31_15 or k141_50_78 or k141_86_223 or k141_90_9

78. Na+/fumarate symporter
   Fumarate [extracellular space] + Sodium [extracellular space] => Fumarate [cytosol] + Sodium [cytosol]
   Genes: k141_86_168

79. Methanesulfonate transport via ABC system
   ATP [cytosol] + H2O [cytosol] + Methanesulfonate [extracellular space] => ADP [cytosol] + H+ [cytosol] + Methanesulfonate [cytosol] + Phosphate [cytosol]
   Genes: k141_33_7

80. NADH: quinone oxidoreductas, NQR-type
   4 H+ [cytosol] + Sodium [cytosol] + Nicotinamide adenine dinucleotide - reduced [cytosol] + Ubiquinone-8 [cytosol] => 3 H+ [periplasm] + Sodium [periplasm] + Nicotinamide adenine dinucleotide [cytosol] + Ubiquinol-8 [cytosol]
   Genes: k141_33_26 and k141_33_28 and k141_33_29 and k141_33_30

81. Potassium/sodium symport system (periplasm)
   Potassium [periplasm] + Sodium [periplasm] => Potassium [cytosol] + Sodium [cytosol]
   Genes: k141_86_34

82. Potassium transport via uniport (facilitated diffusion)
   Potassium [extracellular space] <=> Potassium [cytosol]
   Genes: k141_7_281

83. NAKtr
   Potassium [cytosol] + Sodium [extracellular space] => Potassium [extracellular space] + Sodium [cytosol]
   Genes: k141_86_77

84. Potassium ABC transporter, EC 3.6.3.10, 3.6.3.12
   ATP [cytosol] + H2O [cytosol] + Potassium [extracellular space] => ADP [cytosol] + H+ [cytosol] + Potassium [cytosol] + Phosphate [cytosol]
   Genes: k141_50_58 or k141_50_59 or k141_86_368 or (k141_50_58 and k141_50_59) or (k141_50_57 and k141_50_58 and k141_50_59)

85. Sodium proton antiporter (H:NA is 2)
   2 H+ [extracellular space] + Sodium [cytosol] => 2 H+ [cytosol] + Sodium [extracellular space]
   Genes: k141_48_9 or k141_61_31 or (k141_48_9 and k141_86_124)

86. Ammonia ireversible transport (periplasm)
   H+ [periplasm] + Ammonium [periplasm] => H+ [cytosol] + Ammonium [cytosol]
   Genes: k141_1_110

87. Octadecenoate transport via proton symport
   H+ [periplasm] + Octadecenoate (n-C18:1) [periplasm] => H+ [cytosol] + Octadecenoate (n-C18:1) [cytosol]

88. OXAt_1
   Oxalate [extracellular space] <=> Oxalate [cytosol]

89. PIMEtr
   Pimelate [extracellular space] => Pimelate [cytosol]

90. Phosphate transport via ABC system, EC 3.6.3.27
   ATP [cytosol] + H2O [cytosol] + Phosphate [extracellular space] => ADP [cytosol] + H+ [cytosol] + 2 Phosphate [cytosol]
   Genes: k141_23_18 or k141_23_19 or k141_23_20 or k141_23_21 or (k141_23_18 and k141_23_19) or (k141_23_18 and k141_23_20) or (k141_23_18 and k141_23_19 and k141_23_20) or (k141_23_18 and k141_23_19 and k141_23_21) or (k141_23_18 and k141_23_20 and k141_23_21) or (k141_23_18 and k141_23_19 and k141_23_20 and k141_23_21)

91. Phosphate transport in/out via three Na+ symporter
   3 Sodium [extracellular space] + Phosphate [extracellular space] => 3 Sodium [cytosol] + Phosphate [cytosol]
   Genes: k141_100_21 or k141_100_251

92. Inorganic diphosphatase (sodium translocation)
   H2O [cytosol] + Sodium [cytosol] + Diphosphate [cytosol] => H+ [cytosol] + Sodium [extracellular space] + 2 Phosphate [cytosol]
   Genes: k141_106_159

93. Propanoyl phosphate transport (transport mechanism unknown - evidence from biolog data)
   Propanoyl phosphate [extracellular space] <=> Propanoyl phosphate [cytosol]

94. Diphosphate transport in via ABC system
   ATP [cytosol] + H2O [cytosol] + Diphosphate [extracellular space] => ADP [cytosol] + H+ [cytosol] + Phosphate [cytosol] + Diphosphate [cytosol]
   Genes: k141_23_18 and k141_23_20 and k141_23_21

95. L-proline transport via ABC system
   ATP [cytosol] + H2O [cytosol] + L-Proline [extracellular space] => ADP [cytosol] + H+ [cytosol] + Phosphate [cytosol] + L-Proline [cytosol]
   Genes: k141_104_31 or k141_31_15 or k141_50_78 or (k141_90_10 and k141_90_9) or (k141_90_10 and k141_90_11 and k141_90_9)

96. Putrescine transport via ABC system, EC 3.6.3.31
   ATP [cytosol] + H2O [cytosol] + Putrescine [extracellular space] => ADP [cytosol] + H+ [cytosol] + Phosphate [cytosol] + Putrescine [cytosol]
   Genes: k141_1_181 or (k141_1_179 and k141_1_181) or (k141_1_180 and k141_1_181) or (k141_1_178 and k141_1_179 and k141_1_181) or (k141_1_178 and k141_1_179 and k141_1_180 and k141_1_181)

97. Agmatine/putrescine antiporter (periplasm)
   Agmatine [periplasm] + Putrescine [cytosol] <=> Agmatine [cytosol] + Putrescine [periplasm]

98. Raffinose transport in via proton symport
   H+ [extracellular space] + Raffinose [extracellular space] => H+ [cytosol] + Raffinose [cytosol]

99. Riboflavin transport in via proton symport
   H+ [extracellular space] + Riboflavin C17H20N4O6 [extracellular space] => H+ [cytosol] + Riboflavin C17H20N4O6 [cytosol]
   Genes: k141_74_20

100. L-Rhamnose transport (transport mechanism unknown - evidence from biolog data)
   L-Rhamnose [extracellular space] <=> L-Rhamnose [cytosol]

101. SALCt
   Salicylate [extracellular space] <=> Salicylate [cytosol]

102. L-serine transport via ABC system (periplasm)
   ATP [cytosol] + H2O [cytosol] + L-Serine [periplasm] => ADP [cytosol] + H+ [cytosol] + Phosphate [cytosol] + L-Serine [cytosol]
   Genes: k141_15_104

103. Siderophore Mediated Iron Acquisition: Staphyloferrin A transport via ABC
   ATP [cytosol] + H2O [cytosol] + Iron bound extracellular staphyloferrin B [extracellular space] => ADP [cytosol] + Fe2+ [cytosol] + H+ [cytosol] + Phosphate [cytosol] + Staphyloferrin B [cytosol]
   Genes: k141_49_65

104. STFRNBt
   Staphyloferrin B [cytosol] => Staphyloferrin B [extracellular space]

105. Siderophore Mediated Iron Acquisition: Staphyloferrin B transport via ABC
   ATP [cytosol] + H2O [cytosol] + Iron bound extracellular staphyloferrin A [extracellular space] => ADP [cytosol] + Fe2+ [cytosol] + H+ [cytosol] + Phosphate [cytosol] + Staphyloferrin A [cytosol]
   Genes: k141_49_65 and k141_86_25

106. Siderophore Mediated Iron Acquisition: Staphyloferrin A export
   ATP [cytosol] + H2O [cytosol] + Staphyloferrin A [cytosol] => ADP [cytosol] + H+ [cytosol] + Phosphate [cytosol] + Staphyloferrin A [extracellular space]
   Genes: k141_49_65

107. Sulfate transport in via proton symport
   H+ [extracellular space] + Sulfate [extracellular space] => H+ [cytosol] + Sulfate [cytosol]
   Genes: k141_79_45

108. Spermidine transport via ABC system, EC 3.6.3.31
   ATP [cytosol] + H2O [cytosol] + Spermidine [extracellular space] => ADP [cytosol] + H+ [cytosol] + Phosphate [cytosol] + Spermidine [cytosol]
   Genes: k141_1_179 or k141_1_181 or (k141_1_179 and k141_1_181) or (k141_1_180 and k141_1_181) or (k141_1_178 and k141_1_179 and k141_1_181) or (k141_1_178 and k141_1_179 and k141_1_180 and k141_1_181)

109. Sulfate transport via ABC system, EC 3.6.3.25
   ATP [cytosol] + H2O [cytosol] + Sulfate [extracellular space] => ADP [cytosol] + H+ [cytosol] + Phosphate [cytosol] + Sulfate [cytosol]
   Genes: k141_104_31 or k141_79_45

110. Sulfur diffusion
   Sulfur [extracellular space] <=> Sulfur [cytosol]
   Genes: none (spontaneous)

111. D-tartrate transport (transport mechanism unknown - evidence from biolog data)
   D-tartrate [extracellular space] <=> D-tartrate [cytosol]

112. Taurine transport via ABC system, EC 3.6.3.36
   ATP [cytosol] + H2O [cytosol] + Taurine [extracellular space] => ADP [cytosol] + H+ [cytosol] + Phosphate [cytosol] + Taurine [cytosol]
   Genes: k141_33_7

113. Thiamine transport via ABC system
   ATP [cytosol] + H2O [cytosol] + Thiamin [extracellular space] => ADP [cytosol] + H+ [cytosol] + Phosphate [cytosol] + Thiamin [cytosol]
   Genes: k141_86_293 or k141_90_22

114. Trehalose  transport via ABC system
   ATP [cytosol] + H2O [cytosol] + Trehalose [extracellular space] => ADP [cytosol] + H+ [cytosol] + Phosphate [cytosol] + Trehalose [cytosol]
   Genes: k141_33_59

115. Tetradecanoate transport via proton symport
   H+ [periplasm] + Tetradecanoate (n-C14:0) [periplasm] => H+ [cytosol] + Tetradecanoate (n-C14:0) [cytosol]

116. Urate permease
   H+ [extracellular space] + Urate [extracellular space] => H+ [cytosol] + Urate [cytosol]
   Genes: k141_49_20 or k141_7_268

117. Uracil transport in via proton symport
   H+ [extracellular space] + Uracil [extracellular space] => H+ [cytosol] + Uracil [cytosol]
   Genes: k141_49_20 or k141_7_268

118. L-valine transport via ABC system
   ATP [cytosol] + H2O [cytosol] + L-Valine [extracellular space] => ADP [cytosol] + H+ [cytosol] + Phosphate [cytosol] + L-Valine [cytosol]
   Genes: k141_104_29 or k141_104_31 or k141_31_15 or k141_50_78

119. L valine reversible transport via proton symport
   H+ [extracellular space] + L-Valine [extracellular space] => H+ [cytosol] + L-Valine [cytosol]
   Genes: k141_24_128 or k141_53_4 or (k141_53_4 and k141_53_5)

120. Xanthine transport in via proton symport
   H+ [extracellular space] + Xanthine [extracellular space] => H+ [cytosol] + Xanthine [cytosol]
   Genes: k141_49_20 or k141_7_268

121. Xylotriose ABC transport
   ATP [cytosol] + H2O [cytosol] + Xylotriose [extracellular space] => ADP [cytosol] + H+ [cytosol] + Phosphate [cytosol] + Xylotriose [cytosol]
   Genes: k141_86_293

122. Oligo-xylan ABC transport
   ATP [cytosol] + H2O [cytosol] + Xylan (4 backbone units, 1 glcur side chain) [extracellular space] => ADP [cytosol] + H+ [cytosol] + Phosphate [cytosol] + Xylan (4 backbone units, 1 glcur side chain) [cytosol]
   Genes: k141_86_293

123. Xylobiose ABC transport
   ATP [cytosol] + H2O [cytosol] + Xylobiose [extracellular space] => ADP [cytosol] + H+ [cytosol] + Phosphate [cytosol] + Xylobiose [cytosol]
   Genes: k141_86_293

124. D-xylose transport via ABC system
   ATP [cytosol] + H2O [cytosol] + D-Xylose [extracellular space] => ADP [cytosol] + H+ [cytosol] + Phosphate [cytosol] + D-Xylose [cytosol]
   Genes: k141_1_90 or k141_86_293

125. D-xylose transport in via proton symport
   H+ [extracellular space] + D-Xylose [extracellular space] => H+ [cytosol] + D-Xylose [cytosol]
   Genes: k141_100_53 or k141_85_7

126. Zinc transport via ABC system, EC 3.6.3.5
   ATP [cytosol] + H2O [cytosol] + Zinc [extracellular space] => ADP [cytosol] + H+ [cytosol] + Phosphate [cytosol] + Zinc [cytosol]
   Genes: k141_77_3 or k141_77_4 or k141_86_67 or (k141_24_81 and k141_77_3)

127. Facilitated diffusion
   Folate [extracellular space] => Folate [cytosol]
   Genes: k141_74_20

128. Acetoin transport via ABC system
   R Acetoin [extracellular space] + ATP [cytosol] + H2O [cytosol] => R Acetoin [cytosol] + ADP [cytosol] + H+ [cytosol] + Phosphate [cytosol]
   Genes: k141_86_220 or (k141_24_102 and k141_74_20 and k141_86_220)

129. Acetoin efflux  via ABC system
   R Acetoin [cytosol] + ATP [cytosol] + H2O [cytosol] => R Acetoin [extracellular space] + ADP [cytosol] + H+ [cytosol] + Phosphate [cytosol]
   Genes: k141_24_102 and k141_74_20 and k141_86_220

130. Cobalt (Co+2) transport via diffusion (extracellular to cytoplasm)
   Co2+ [cytosol] <=> Co2+ [extracellular space]
   Genes: k141_106_157 or k141_79_72 or k141_86_55

131. Cobalt transport via ABC system
   ATP [cytosol] + Co2+ [extracellular space] + H2O [cytosol] => ADP [cytosol] + Co2+ [cytosol] + H+ [cytosol] + Phosphate [cytosol]
   Genes: k141_33_7 or k141_5_9 or k141_90_115 or k141_98_59

132. Copper transport via ABC system, EC 3.6.3.4
   ATP [cytosol] + Copper [extracellular space] + H2O [cytosol] => ADP [cytosol] + Copper [cytosol] + H+ [cytosol] + Phosphate [cytosol]
   Genes: k141_33_46

133. Copper export via ATPase, EC 3.6.3.4
   ATP [cytosol] + Copper [cytosol] + H2O [cytosol] => ADP [cytosol] + Copper [extracellular space] + H+ [cytosol] + Phosphate [cytosol]
   Genes: k141_33_46

134. LACLt2
   L-Lactate [extracellular space] <=> L-Lactate [cytosol]
   Genes: k141_86_317

135. Malate HNa lactate antiporter
   2 H+ [extracellular space] + L-Lactate [cytosol] + L-Malate [extracellular space] + Sodium [cytosol] => 2 H+ [cytosol] + L-Lactate [extracellular space] + L-Malate [cytosol] + Sodium [extracellular space]
   Genes: k141_86_124

136. D-methionine transport via ABC system
   ATP [cytosol] + H2O [cytosol] + D-Methionine [extracellular space] => ADP [cytosol] + H+ [cytosol] + D-Methionine [cytosol] + Phosphate [cytosol]
   Genes: k141_109_5 or k141_50_78 or k141_86_223 or k141_90_9 or (k141_104_31 and k141_90_10)

137. Methionine antiporter
   H+ [extracellular space] + D-Methionine [cytosol] => H+ [cytosol] + D-Methionine [extracellular space]
   Genes: k141_1_173

138. Magnesium transport via ABC system, EC 3.6.3.2
   ATP [cytosol] + H2O [cytosol] + Magnesium [extracellular space] => ADP [cytosol] + H+ [cytosol] + Magnesium [cytosol] + Phosphate [cytosol]
   Genes: k141_106_157 or k141_52_48

139. Magnesium transport in/out via permease (no H+)
   Magnesium [cytosol] <=> Magnesium [extracellular space]
   Genes: k141_106_157 or k141_24_23 or k141_79_72 or k141_7_278 or k141_86_55

140. Manganese transport via ABC system, EC 3.6.3.35
   ATP [cytosol] + H2O [cytosol] + Manganese [extracellular space] => ADP [cytosol] + H+ [cytosol] + Manganese [cytosol] + Phosphate [cytosol]
   Genes: k141_77_3 or k141_90_22 or (k141_24_81 and k141_77_3)

141. Mn2t
   2 H+ [extracellular space] + Manganese [cytosol] => 2 H+ [cytosol] + Manganese [extracellular space]
   Genes: k141_1_34

142. Manganese transport in via proton symport
   H+ [extracellular space] + Manganese [extracellular space] => H+ [cytosol] + Manganese [cytosol]
   Genes: k141_1_34

143. Molybdate transport via ABC system, EC 3.6.3.29
   ATP [cytosol] + H2O [cytosol] + Molybdate [extracellular space] => ADP [cytosol] + H+ [cytosol] + Molybdate [cytosol] + Phosphate [cytosol]
   Genes: k141_103_32 or k141_90_86

144. T06232b, EC 3.6.3.29
   ATP [cytosol] + H2O [cytosol] + Molybdate [cytosol] => ADP [cytosol] + H+ [cytosol] + Molybdate [extracellular space] + Phosphate [cytosol]
   Genes: k141_90_86

145. Nickel transport via ABC system, EC 3.6.3.24
   ATP [cytosol] + H2O [cytosol] + Nickel [extracellular space] => ADP [cytosol] + H+ [cytosol] + Nickel [cytosol] + Phosphate [cytosol]
   Genes: k141_50_78

146. Nickel transport in/out via permease(noH+)
   Nickel [cytosol] <=> Nickel [extracellular space]
   Genes: k141_86_55

147. D-ribose transport via ABC system, EC 3.6.3.17
   ATP [cytosol] + H2O [cytosol] + D-Ribose [extracellular space] => ADP [cytosol] + H+ [cytosol] + Phosphate [cytosol] + D-Ribose [cytosol]
   Genes: k141_1_90 or k141_33_59 or k141_86_293

148. D ribose transport out via ABC system
   ATP [cytosol] + H2O [cytosol] + D-Ribose [cytosol] => ADP [cytosol] + H+ [cytosol] + Phosphate [cytosol] + D-Ribose [extracellular space]
   Genes: k141_86_293

Genes: k141_86_220, k141_24_102, k141_74_20, k141_104_29, k141_104_31, k141_31_15, k141_50_78, k141_61_42, k141_85_7, k141_89_79, k141_100_18, k141_31_68, k141_33_46, k141_86_67, k141_90_9, k141_109_5, k141_106_157, k141_79_72, k141_86_55, k141_33_7, k141_5_9, k141_90_115, k141_98_59, k141_72_30, k141_7_271, k141_49_65, k141_86_131, k141_86_25, k141_1_181, k141_60_93, k141_77_3, k141_15_104, k141_15_53, k141_49_64, k141_31_73, k141_61_9, k141_101_7, k141_48_5, k141_33_59, k141_86_307, k141_106_17, k141_90_10, k141_90_11, k141_86_293, k141_86_206, k141_90_22, k141_86_168, k141_53_4, k141_53_5, k141_50_58, k141_50_59, k141_86_368, k141_50_57, k141_7_281, k141_86_317, k141_24_128, k141_86_328, k141_86_124, k141_86_223, k141_1_173, k141_52_48, k141_24_23, k141_7_278, k141_24_81, k141_1_34, k141_103_32, k141_90_86, k141_33_26, k141_33_28, k141_33_29, k141_33_30, k141_86_34, k141_86_77, k141_48_9, k141_61_31, k141_1_110, k141_23_18, k141_23_19, k141_23_20, k141_23_21, k141_100_21, k141_100_251, k141_106_159, k141_1_179, k141_1_180, k141_1_178, k141_1_90, k141_79_45, k141_49_20, k141_7_268, k141_100_53, k141_77_4